One subsystem of tarmod2 (hongzhonglu/AlphaGEM), a genome-scale metabolic model of Saccharomyces cerevisiae S288C: 17 reactions and 34 genes.

reaction | equation | compartment | EC | gene rule | PMID
5-aminolevulinate synthase | H+ + L-glycine + succinyl-CoA => 5-aminolevulinate + CO2 + CoA | mitochondrion | 2.3.1.37 | O94069 | -
porphobilinogen synthase | 2 5-aminolevulinate => H+ + 2 H2O + porphobilinogen | cytosol | 4.2.1.24 | A0A1D8PGU4 | -
hydroxymethylbilane synthase | H2O + 4 porphobilinogen => 4 ammonium + preuroporphyrinogen | cytosol | 2.5.1.61 | O94048 | -
uroporphyrinogen-III synthase | preuroporphyrinogen => H2O + uroporphyrinogen III | cytosol | 4.2.1.75 | A0A1D8PIS5 | -
uroporphyrinogen decarboxylase (uroporphyrinogen III) | 4 H+ + uroporphyrinogen III => 4 CO2 + coproporphyrinogen III | cytosol | 4.1.1.37 | Q5A5N0 | -
coproporphyrinogen oxidase (O2 required) | coproporphyrinogen III + 2 H+ + oxygen => 2 CO2 + 2 H2O + protoporphyrinogen | cytosol | 1.3.3.3 | Q59MR4 | -
uroporphyrinogen methyltransferase | 2 S-adenosyl-L-methionine + uroporphyrinogen III => H+ + precorrin-2 + 2 S-adenosyl-L-homocysteine | cytosol | 2.1.1.107 | A0A1D8PGS2 | -
sirohydrochlorin dehydrogenase | NAD + precorrin-2 => 2 H+ + NADH + sirohydrochlorin | cytosol | 1.3.1.76, 4.99.1.4 | Q5ADR1 | 11980703
sirohydrochlorin ferrochetalase | iron(2+) + sirohydrochlorin => 2 H+ + siroheme | cytosol | 1.3.1.76, 4.99.1.4 | Q5ADR1 | 11980703
protoporphyrinogen oxidase | 3 oxygen + 2 protoporphyrinogen => 6 H2O + 2 protoporphyrin | mitochondrion | 1.3.3.4 | A0A1D8PD33 or A0A1D8PDW7 or A0A1D8PEF0 | -
ferrochelatase | iron(2+) + protoporphyrin => ferroheme b + 2 H+ | mitochondrion | 4.99.1.1 | Q59U72 | -
Heme O synthase | farnesyl diphosphate + ferroheme b + H2O => diphosphate + heme o | mitochondrion | 2.5.1.- | A0A1D8PNE8 | 11788607
heme O monooxygenase | heme o + NADH + oxygen => H2O + heme a + NAD | mitochondrion | 1.18.1.6 | A0A1D8PPE8 or (A0A1D8PH88 and A0A1D8PJS2) | 11788607
Cytochrome c apocytochrome-c-lyase | Cytochrome c <=> ferroheme b + Apocytochrome c | mitochondrion | 4.4.1.17, 4.4.1.- | A0A1D8PN32 or Q5AMR8 | -
Fe(II):oxygen oxidoreductase; Fe2+:oxygen oxidoreductase | 4 H+ + 4 iron(2+) + oxygen <=> 2 H2O + 4 iron(3+) | mitochondrion | 1.16.3.1 | Q59PA3 | -
Fe(II):NADP+ oxidoreductase | NADPH [cytosol] + 2 iron(3+) [extracellular space] <=> H+ [cytosol] + 2 iron(2+) [cytosol] + NADP(+) [cytosol] | several | 1.16.1.7 | Q59PA1 or Q59WI9 or A0A1D8PN54 or A0A1D8PMF4 or Q59PZ9 or A0A1D8PME3 or A0A1D8PN52 or Q5A446 or A0A1D8PTF9 or Q59ZI1 or A0A1D8PTC0 or A0A1D8PQI6 or A0A1D8PKY2 or A0A1D8PQM2 or A0A1D8PQI6 or Q5APC2 | -
Fe(II):NADP+ oxidoreductase | NADPH [cytosol] + 2 iron(3+) [vacuole] <=> H+ [cytosol] + 2 iron(2+) [cytosol] + NADP(+) [cytosol] | several | 1.16.1.7 | Q59PA1 or Q59WI9 or A0A1D8PN54 or A0A1D8PMF4 or Q59PZ9 or A0A1D8PME3 or A0A1D8PN52 or Q5A446 or A0A1D8PTF9 or Q59ZI1 or A0A1D8PTC0 | -

Subsystem: Porphyrin and chlorophyll metabolism